# Cardiolipin Biosynthesis CL(18:0/20:2(11Z,14Z)/18:0/20:2(11Z,14Z)) (SMP0650937)

Organism: Rattus norvegicus
Category: Metabolite Pathway / Metabolic
Propagated by homology from SMP0213030

## Summary
Cardiolipin (CL) is an important component of the inner mitochondrial membrane where it constitutes about 20% of the total lipid composition. It is essential for the optimal function of numerous enzymes that are involved in mitochondrial energy metabolism (Wikipedia). Cardiolipin biosynthesis occurs mainly in the mitochondria, but there also exists an alternative synthesis route for CDP-diacylglycerol that takes place in the endoplasmic reticulum. This second route may supplement this pathway. All membrane-localized enzymes are coloured dark green in the image. First, dihydroxyacetone phosphate (or glycerone phosphate) from glycolysis is used by the cytosolic enzyme glycerol-3-phosphate dehydrogenase [NAD(+)] to synthesize sn-glycerol 3-phosphate. Second, the mitochondrial outer membrane enzyme glycerol-3-phosphate acyltransferase esterifies an acyl-group to the sn-1 position of sn-glycerol 3-phosphate to form 1-acyl-sn-glycerol 3-phosphate (lysophosphatidic acid or LPA). Third, the enzyme 1-acyl-sn-glycerol-3-phosphate acyltransferase converts LPA into phosphatidic acid (PA or 1,2-diacyl-sn-glycerol 3-phosphate) by esterifying an acyl-group to the sn-2 position of the glycerol backbone. PA is then transferred to the inner mitochondrial membrane to continue cardiolipin synthesis. Fourth, magnesium-dependent phosphatidate cytidylyltransferase catalyzes the conversion of PA into CDP-diacylglycerol. Fifth, CDP-diacylglycerol--glycerol-3-phosphate 3-phosphatidyltransferase synthesizes phosphatidylglycerophosphate (PGP). Sixth, phosphatidylglycerophosphatase and protein-tyrosine phosphatase dephosphorylates PGP to form phosphatidylglycerol (PG). Last, cardiolipin synthase catalyzes the synthesis of cardiolipin by transferring a phosphatidyl group from a second CDP-diacylglycerol to PG. It requires a divalent metal cation cofactor.

## References
PMID 15057822, PMID 22673903, PMID 15489334, PMID 15632090